# Sulfur cycle - Acidipropionibacterium virtanenii
KEGG pathway acij01320
Organism: Acidipropionibacterium virtanenii (Prokaryotes > Bacteria > Actinomycetota > Acidipropionibacterium)
Genes are placed on KEGG's reference pathway by orthology. The organism may not use every step.
Class: Pathway map

Assimilatory sulfate reduction, sulfate => H2S (module M00176, partly present):
Step 1: Sulfate => Adenylyl sulfate. ATP + Sulfate <=> Diphosphate + Adenylyl sulfate (R00529, EC 2.7.7.4). Catalysed by sulfate adenylyltransferase subunit 1: cysNC (JS278_00124); sulfate adenylyltransferase subunit 2: cysD (JS278_00123).
Step 2: Adenylyl sulfate => 3'-Phosphoadenylyl sulfate. Reaction R00509. No gene is listed for this step.
Step 3: 3'-Phosphoadenylyl sulfate => Sulfite. Thioredoxin + 3'-Phosphoadenylyl sulfate <=> Thioredoxin disulfide + Sulfite + Adenosine 3',5'-bisphosphate (R02021, EC 1.8.4.8). Catalysed by phosphoadenosine phosphosulfate reductase: cysH (JS278_00122).
Step 4: Sulfite => Hydrogen sulfide. Hydrogen sulfide + 6 Oxidized ferredoxin + 3 H2O <=> Sulfite + 6 Reduced ferredoxin + 6 H+ (R00859, EC 1.8.7.1). Catalysed by sulfite reductase (ferredoxin): sir (JS278_00767).

Further reactions:
  Hydrogen sulfide => L-Cysteine. O-Acetyl-L-serine + Hydrogen sulfide <=> L-Cysteine + Acetate (R00897, EC 2.5.1.47). Catalysed by cysteine synthase: cysK1 (JS278_01863).

Modules complete in this genome:
  Cysteine biosynthesis, serine => cysteine (M00021)
